One subsystem of KBase model GCF_000008045.1, a genome-scale metabolic model of Rickettsia typhi str. Wilmington: 10 reactions and 2 genes.
The model file names no subsystems; reactions are grouped by the subsystem or pathway that their identifiers have in BiGG, VMH, KEGG or MetaCyc, so a group may be only a fragment of its pathway.

1. CoA:apo-[acyl-carrier-protein] pantetheinephosphotransferase, EC 2.7.8.-, 2.7.8.7
   CoA + apo-ACP <-> Adenosine 3-5-bisphosphate + ACP  (cytosol)
   Genes: RT_RS02800
   KEGG R01625

2. 2,3-Dihydroxy-3-methylbutanoate:NADP+ oxidoreductase (isomerizing), EC 1.1.1.86
   NADPH + H+ + ALCTT -> NADP + 2,3-Dihydroxy-isovalerate  (cytosol)
   KEGG R03051

3. 2,3-Dihydroxy-3-methylbutanoate hydro-lyase, EC 4.2.1.9
   2,3-Dihydroxy-isovalerate -> H2O + 3-Methyl-2-oxobutanoate  (cytosol)
   KEGG R01209

4. 5,10-Methylenetetrahydrofolate:3-methyl-2-oxobutanoate hydroxymethyltransferase, EC 2.1.2.11
   H2O + 3-Methyl-2-oxobutanoate + 5-10-Methylenetetrahydrofolate -> Tetrahydrofolate + 2-Dehydropantoate  (cytosol)
   KEGG R01226

5. (R)-Pantoate:NADP+ 2-oxidoreductase, EC 1.1.1.169
   NADPH + H+ + 2-Dehydropantoate -> NADP + Pantoate  (cytosol)
   KEGG R02472

6. ATP:pantothenate 4'-phosphotransferase, EC 2.7.1.33
   ATP + PAN -> ADP + H+ + 4-phosphopantothenate  (cytosol)
   KEGG R03018

7. (R)-4'-Phosphopantothenate:L-cysteine ligase, EC 6.3.2.5, 6.3.2.51
   ATP + L-Cysteine + 4-phosphopantothenate -> PPi + AMP + 2 H+ + (R)-4'-Phosphopantothenoyl-L-cysteine  (cytosol)
   KEGG R04230

8. N-[(R)-4'-Phosphopantothenoyl]-L-cysteine carboxy-lyase, EC 4.1.1.36
   H+ + (R)-4'-Phosphopantothenoyl-L-cysteine -> CO2 + Phosphopantetheine  (cytosol)
   KEGG R03269

9. ATP:pantetheine-4'-phosphate adenylyltransferase, EC 2.7.7.3
   ATP + Phosphopantetheine -> PPi + Dephospho-CoA  (cytosol)
   KEGG R03035

10. ATP:dephospho-CoA 3'-phosphotransferase, EC 2.7.1.24
   ATP + Dephospho-CoA -> ADP + CoA + H+  (cytosol)
   Genes: RT_RS03525
   KEGG R00130

Subsystem: Pantothenate and CoA biosynthesis